One subsystem of Path2Models BMID000000140328, a genome-scale metabolic model of Tropheryma whipplei (strain Twist): 10 reactions and 6 genes.
The model assigns no subsystems; reactions are grouped by the KEGG pathway of their KEGG reaction, so a group may be only a fragment of its pathway. Arrows are two-way because the pipeline did not curate directions.

- H2O + nicotinamide <-> NH4(+) + nicotinate in the intracellular. Nicotinamide amidohydrolase (EC 3.5.1.19), encoded by TWT692. KEGG R01268.
- H(+) + nicotinate + alpha-D-ribose 1-phosphate(2-) <-> beta-D-ribosylnicotinate + phosphate in the intracellular. Nicotinate D-ribonucleoside:orthophosphate ribosyltransferase (EC 2.4.2.1), encoded by TWT018. KEGG R02295.
- H(+) + nicotinate + 5-phosphoribosyl diphosphate <-> diphosphate(3-) + nicotinate beta-D-ribonucleotide in the intracellular. Nicotinate D-ribonucleotide:diphosphate phosphoribosyltransferase (EC 2.4.2.11), encoded by TWT623. KEGG R01724.
- H(+) + nicotinate beta-D-ribonucleotide + ATP <-> diphosphate(3-) + deamido-NAD(2-) in the intracellular. ATP:nicotinamide-nucleotide adenylyltransferase (EC 2.7.7.1, 2.7.7.18), encoded by TWT469. KEGG R03005.
- H(+) + diphosphate(3-) + AMP + NAD(+) <-> NH4(+) + ATP + deamido-NAD(2-) in the intracellular. deamido-NAD+:ammonia ligase (AMP-forming) (EC 6.3.1.5, 6.3.5.1), encoded by TWT405. KEGG R00189.
- H2O + ATP + deamido-NAD(2-) + L-glutamine zwitterion <-> H(+) + diphosphate(3-) + AMP + NAD(+) + L-glutamate in the intracellular. Deamido-NAD+:L-glutamine amido-ligase (AMP-forming) (EC 6.3.1.5, 6.3.5.1), encoded by TWT405. KEGG R00257.
- H(+) + ATP + beta-nicotinamide D-ribonucleotide <-> diphosphate(3-) + NAD(+) in the intracellular. ATP:nicotinamide-nucleotide adenylyltransferase (EC 2.7.7.1, 2.7.7.18), encoded by TWT469. KEGG R00137.
- H(+) + NADP(+) + ADP <-> ATP + NAD(+) in the intracellular. ATP:NAD+ 2'-phosphotransferase (EC 2.7.1.23), encoded by TWT103. KEGG R00104.
- NADPH + NAD(+) <-> NADH(2-) + NADP(+) in the intracellular. NADPH:NAD+ oxidoreductase (EC 1.6.1.1, 1.6.1.2), encoded by TWT103. KEGG R00112.
- H(+) + nicotinamide + alpha-D-ribose 1-phosphate(2-) <-> beta-nicotinamide D-riboside + phosphate in the intracellular. N-Ribosylnicotinamide:orthophosphate ribosyltransferase (EC 2.4.2.1), encoded by TWT018. KEGG R02294.

Subsystem: Nicotinate and nicotinamide metabolism